AGORA 1.03 Staphylococcus pasteuri SP1: Nucleotide interconversion
Organism: Staphylococcus pasteuri SP1
65 reactions and 34 genes.

1. 2,3-Cyclic UMP 3-nucleotidohydrolase
   2,3-cyclic UMP(1-) + Water → 3-UMP(2-) + proton  (cytosol)
   Genes: g.208650.CDS.1952 or g.208650.CDS.966

2. 2,3-Cyclic CMP 3-nucleotidohydrolase
   2,3-Cyclic CMP + Water → 3-cmp + proton  (cytosol)
   Genes: g.208650.CDS.966 or g.208650.CDS.1952

3. 2,3-Cyclic AMP 3-nucleotidohydrolase
   2,3-Cyclic AMP + Water → 3-AMP(2-) + proton  (cytosol)
   Genes: g.208650.CDS.966 or g.208650.CDS.1952

4. 2,3-Cyclic GMP 3-nucleotidohydrolase
   2,3-Cyclic GMP + Water → 3-GMP + proton  (cytosol)
   Genes: g.208650.CDS.1952 or g.208650.CDS.966

5. deoxycytidine kinase
   ATP + Deoxycytidine ⇌ ADP + dCMP + proton  (cytosol)

6. Cytidylate Kinase (dCMP), EC 2.7.4.13, 2.7.4.14, 2.7.4.25
   ATP + dCMP ⇌ ADP + dCDP  (cytosol)
   Genes: g.208650.CDS.529

7. Nucleoside-Diphosphate Kinase (ATP:dCDP), EC 2.7.4.6
   ATP + dCDP ⇌ ADP + dCTP  (cytosol)
   Genes: g.208650.CDS.709

8. Adenylate Kinase, EC 2.7.4.3
   AMP + ATP ⇌ 2 ADP  (cytosol)
   Genes: g.208650.CDS.616

9. Adenylate Cyclase, EC 4.6.1.1
   ATP → 3,5-cyclic AMP(1-) + Diphosphate  (cytosol)
   Genes: g.208650.CDS.2321 or g.208650.CDS.2321

10. ADPribose Diphosphatase, EC 3.6.1.13
   ADPribose + Water → AMP + 2 proton + alpha-D-Ribose 5-phosphate  (cytosol)
   Genes: g.208650.CDS.697

11. 3, 5-Bisphosphate Nucleotidase, EC 3.1.3.7, 3.1.3.97
   Water + adenosine 3,5-bismonophosphate(4-) → AMP + hydrogenphosphate  (cytosol)

12. ATPcytidine 5-Phosphotransferase, EC 2.7.1.213, 2.7.1.48
   ATP + Cytidine → ADP + CMP + proton  (cytosol)
   Genes: g.208650.CDS.97

13. cytidine kinase (GTP), EC 2.7.1.213, 2.7.1.48
   Cytidine + GTP → CMP + GDP + proton  (cytosol)
   Genes: g.208650.CDS.97

14. Cytidylate Kinase (CMP), EC 2.7.4.14, 2.7.4.25
   ATP + CMP ⇌ ADP + CDP  (cytosol)
   Genes: g.208650.CDS.529

15. Nucleoside-Diphosphate Kinase (ATP:CDP), EC 2.7.4.6
   ATP + CDP ⇌ ADP + CTP  (cytosol)
   Genes: g.208650.CDS.709

16. ribonucleoside-triphosphate reductase (CTP), EC 1.17.4.2
   CTP + Reduced thioredoxin → dCTP + Water + Oxidized thioredoxin  (cytosol)
   Genes: g.208650.CDS.1512

17. Ribonucleoside-Diphosphate Reductase (CDP), EC 1.17.4.1
   CDP + Reduced thioredoxin → dCDP + Water + Oxidized thioredoxin  (cytosol)
   Genes: g.208650.CDS.1327 and g.208650.CDS.1425 and g.208650.CDS.1078

18. Deoxyuridine Kinase (ATP:Deoxyuridine), EC 2.7.1.145, 2.7.1.21
   ATP + Deoxyuridine → ADP + dUMP + proton  (cytosol)
   Genes: g.208650.CDS.453

19. Thymidylate Synthase, EC 2.1.1.45
   dUMP + 5,10-Methylenetetrahydrofolate → 7,8-Dihydrofolate + dTMP  (cytosol)
   Genes: g.208650.CDS.706

20. DTMP Kinase, EC 2.7.4.12, 2.7.4.13, 2.7.4.9
   ATP + dTMP → ADP + dTDP  (cytosol)
   Genes: g.208650.CDS.1070

21. Nucleoside-Diphosphate Kinase (ATP:dTDP), EC 2.7.4.6
   ATP + dTDP ⇌ ADP + dTTP  (cytosol)
   Genes: g.208650.CDS.709

22. ATP:dUMP Phosphotransferase
   ATP + dUMP ⇌ ADP + dUDP  (cytosol)
   Genes: g.208650.CDS.2431 or g.208650.CDS.1982

23. Nucleoside-Diphosphate Kinase (ATP:dUDP), EC 2.7.4.6
   ATP + dUDP ⇌ ADP + dUTP  (cytosol)
   Genes: g.208650.CDS.709

24. Deoxyuridine Phosphorylase, EC 2.4.2.1, 2.4.2.2, 2.4.2.3
   Deoxyuridine + hydrogenphosphate ⇌ 2-Deoxy-D-ribose 1-phosphate + uracil  (cytosol)
   Genes: g.208650.CDS.879 or g.208650.CDS.165

25. Inosine hydrolase, EC 3.2.2.1, 3.2.2.2, 3.2.2.8
   Water + Inosine → Hypoxanthine + D-ribose  (cytosol)
   Genes: g.208650.CDS.2007 or g.208650.CDS.535

26. Nucleoside-Diphosphate Kinase (ATP:GDP), EC 2.7.4.6
   ATP + GDP ⇌ ADP + GTP  (cytosol)
   Genes: g.208650.CDS.709

27. Nucleoside-Diphosphate Kinase (ATP:UDP), EC 2.7.4.6
   ATP + UDP ⇌ ADP + UTP  (cytosol)
   Genes: g.208650.CDS.709

28. CTP Synthase (NH3), EC 6.3.4.2
   ATP + Ammonium + UTP → ADP + CTP + 2 proton + hydrogenphosphate  (cytosol)
   Genes: g.208650.CDS.396 or g.208650.CDS.2448

29. UTPcytidine 5-phosphotransferase
   Cytidine + UTP → CMP + proton + UDP  (cytosol)
   Genes: g.208650.CDS.97

30. ribonucleoside-triphosphate reductase (UTP), EC 1.17.4.2
   Reduced thioredoxin + UTP → dUTP + Water + Oxidized thioredoxin  (cytosol)
   Genes: g.208650.CDS.1512

31. 5-Nucleotidase (AMP), EC 3.1.3.5
   AMP + Water → Adenosine + hydrogenphosphate  (cytosol)
   Genes: g.208650.CDS.1906

32. Adenosine Kinase, EC 2.7.1.20, 2.7.1.74
   Adenosine + ATP → ADP + AMP + proton  (cytosol)
   Genes: g.208650.CDS.274

33. Purine-Nucleoside Phosphorylase (Adenosine), EC 2.4.2.1
   Adenosine + hydrogenphosphate ⇌ Adenine + alpha-D-Ribose 1-phosphate  (cytosol)
   Genes: g.208650.CDS.879

34. Purine-Nucleoside Phosphorylase (Xanthosine), EC 2.4.2.-, 2.4.2.1
   hydrogenphosphate + xanthosine ⇌ alpha-D-Ribose 1-phosphate + Xanthine  (cytosol)
   Genes: g.208650.CDS.879

35. Ribonucleoside-Diphosphate Reductase (ADP), EC 1.17.4.1
   ADP + Reduced thioredoxin → dADP + Water + Oxidized thioredoxin  (cytosol)
   Genes: g.208650.CDS.1327 and g.208650.CDS.1078 and g.208650.CDS.1425

36. guanylate kinase (GMPdATP), EC 2.7.4.8
   dATP + GMP ⇌ dADP + GDP  (cytosol)
   Genes: g.208650.CDS.1982

37. Nucleoside-Diphosphate Kinase (ATP:dADP), EC 2.7.4.6
   ATP + dADP ⇌ ADP + dATP  (cytosol)
   Genes: g.208650.CDS.709

38. ATP:AMP Phosphotransferase Ec:2.7.4.11
   ATP + dAMP(2-) ⇌ ADP + dADP  (cytosol)
   Genes: g.208650.CDS.616

39. Ribonucleoside-Diphosphate Reductase (GDP), EC 1.17.4.1
   GDP + Reduced thioredoxin → dGDP + Water + Oxidized thioredoxin  (cytosol)
   Genes: g.208650.CDS.1425 and g.208650.CDS.1078 and g.208650.CDS.1327

40. Deoxyguanylate Kinase (dGMP:ATP), EC 2.7.4.12, 2.7.4.13, 2.7.4.8
   ATP + dGMP ⇌ ADP + dGDP  (cytosol)
   Genes: g.208650.CDS.1982 or g.208650.CDS.1982

41. Nucleoside-Diphosphate Kinase (ATP:dGDP), EC 2.7.4.6
   ATP + dGDP ⇌ ADP + dGTP  (cytosol)
   Genes: g.208650.CDS.709

42. Nucleoside triphosphate tripolyhydrolase, EC 3.1.5.1
   dGTP + Water → Deoxyguanosine + triphosphate(5-)  (cytosol)
   Genes: g.208650.CDS.1926

43. ATP:Deoxyguanosine 5-Phosphotransferase
   ATP + Deoxyguanosine → ADP + dGMP + proton  (cytosol)
   Genes: ((g.208650.CDS.1194 or g.208650.CDS.1361) and (g.208650.CDS.1194 or g.208650.CDS.1361)) or (g.208650.CDS.1194 or g.208650.CDS.1361)

44. 5-Nucleotidase (dGMP), EC 3.1.3.5, 3.1.3.89
   dGMP + Water → Deoxyguanosine + hydrogenphosphate  (cytosol)
   Genes: g.208650.CDS.1906

45. adenylate kinase (Inorganic triphosphate), EC 2.7.4.3
   AMP + triphosphate(5-) ⇌ ADP + Diphosphate  (cytosol)
   Genes: g.208650.CDS.616

46. Ribonucleoside-Diphosphate Reductase (UDP), EC 1.17.4.1
   Reduced thioredoxin + UDP → dUDP + Water + Oxidized thioredoxin  (cytosol)
   Genes: g.208650.CDS.1425 and g.208650.CDS.1078 and g.208650.CDS.1327

47. ribonucleoside-triphosphate reductase (ATP), EC 1.17.4.2
   ATP + Reduced thioredoxin → dATP + Water + Oxidized thioredoxin  (cytosol)
   Genes: g.208650.CDS.1512

48. ribonucleoside-triphosphate reductase (GTP), EC 1.17.4.2
   GTP + Reduced thioredoxin → dGTP + Water + Oxidized thioredoxin  (cytosol)
   Genes: g.208650.CDS.1512

49. Sulfate Adenylyltransferase, EC 2.7.7.4
   ATP + proton + sulfate → 5-adenylyl sulfate(2-) + Diphosphate  (cytosol)
   Genes: g.208650.CDS.970

50. Adenylyl-Sulfate Kinase, EC 2.7.1.25
   5-adenylyl sulfate(2-) + ATP → ADP + proton + Phosphoadenosine phosphosulfate  (cytosol)
   Genes: g.208650.CDS.1362

51. Thymidine Kinase (ATP:Thymidine), EC 2.7.1.145, 2.7.1.21
   ATP + Thymidine → ADP + dTMP + proton  (cytosol)
   Genes: g.208650.CDS.453

52. UMP Kinase, EC 2.7.4.14, 2.7.4.22, 2.7.4.4
   ATP + UMP ⇌ ADP + UDP  (cytosol)
   Genes: g.208650.CDS.2431 or g.208650.CDS.616 or g.208650.CDS.1982

53. Adenylosuccinate Synthase, EC 6.3.4.4
   L-aspartate(1-) + GTP + IMP → N6-(1,2-Dicarboxyethyl)-AMP + GDP + 2 proton + hydrogenphosphate  (cytosol)
   Genes: g.208650.CDS.1790

54. ITPcytidine 5-phosphotransferase
   Cytidine + ITP(3-) → CMP + proton + IDP(3-)  (cytosol)
   Genes: g.208650.CDS.529

55. Nucleoside-Diphosphate Kinase (ATP:IDP), EC 2.7.4.6
   ATP + IDP(3-) ⇌ ADP + ITP(3-)  (cytosol)
   Genes: g.208650.CDS.709

56. Deoxyadenosine Kinase, EC 2.7.1.145, 2.7.1.74, 2.7.1.76
   ATP + 2-deoxyadenosine → ADP + dAMP(2-) + proton  (cytosol)
   Genes: (g.208650.CDS.1194 or g.208650.CDS.1361) and (g.208650.CDS.1361 or g.208650.CDS.1194)

57. 5-Nucleotidase (dAMP), EC 3.1.3.5, 3.1.3.89
   dAMP(2-) + Water → 2-deoxyadenosine + hydrogenphosphate  (cytosol)
   Genes: g.208650.CDS.1906

58. Guanylate Kinase (GMP:ATP), EC 2.7.4.8
   ATP + GMP ⇌ ADP + GDP  (cytosol)
   Genes: g.208650.CDS.1982 or g.208650.CDS.1982

59. GMP Reductase, EC 1.7.1.7
   GMP + 2 proton + Nicotinamide adenine dinucleotide phosphate - reduced → IMP + Nicotinamide adenine dinucleotide phosphate + Ammonium  (cytosol)
   Genes: g.208650.CDS.2298

60. IMP Dehydrogenase, EC 1.1.1.205
   Water + IMP + Nicotinamide adenine dinucleotide → proton + Nicotinamide adenine dinucleotide - reduced + Xanthosine 5-phosphate  (cytosol)
   Genes: g.208650.CDS.1106

61. GMP Synthase, EC 6.3.5.2
   ATP + L-glutamine + Water + Xanthosine 5-phosphate → AMP + L-glutamate(1-) + GMP + 2 proton + Diphosphate  (cytosol)
   Genes: g.208650.CDS.1211

62. 5-Nucleotidase (GMP), EC 3.1.3.5
   GMP + Water → Guanosine + hydrogenphosphate  (cytosol)
   Genes: g.208650.CDS.1906

63. Guanosine ribohydrolase, EC 3.2.2.1, 3.2.2.8
   Guanosine + Water → Guanine + D-ribose  (cytosol)
   Genes: g.208650.CDS.2007 or g.208650.CDS.535

64. 5-Nucleotidase (XMP), EC 3.1.3.5
   Water + Xanthosine 5-phosphate → hydrogenphosphate + xanthosine  (cytosol)
   Genes: g.208650.CDS.1906

65. Xanthosine hydrolase, EC 3.2.2.1
   Water + xanthosine → D-ribose + Xanthine  (cytosol)
   Genes: g.208650.CDS.2007 or g.208650.CDS.535